# Carbon metabolism - Pedobacter gandavensis
KEGG pathway pgj01200
Organism: Pedobacter gandavensis (Prokaryotes > Bacteria > Bacteroidota > Pedobacter)
Derived from the reference map by orthology, which does not show that the pathway is active here.
Class: Pathway map

Carbon metabolism is the most basic aspect of life. This map presents an overall view of central carbon metabolism, where the number of carbons is shown for each compound denoted by a circle, excluding a cofactor (CoA, CoM, THF, or THMPT) that is replaced by an asterisk. The map contains carbon utilization pathways of glycolysis (map00010), pentose phosphate pathway (map00030), and citrate cycle (map00020), and six known carbon fixation pathways (map00710 and map00720) as well as some pathways of methane metabolism (map00680). The six carbon fixation pathways are: (1) reductive pentose phosphate cycle (Calvin cycle) in plants and cyanobacteria that perform oxygenic photosynthesis, (2) reductive citrate cycle in photosynthetic green sulfur bacteria and some chemolithoautotrophs, (3) 3-hydroxypropionate bi-cycle in photosynthetic green nonsulfur bacteria, two variants of 4-hydroxybutyrate pathways in Crenarchaeota called (4) hydroxypropionate-hydroxybutyrate cycle and (5) dicarboxylate-hydroxybutyrate cycle, and (6) reductive acetyl-CoA pathway in methanogenic bacteria.

Pentose phosphate pathway (Pentose phosphate cycle) (module M00004, complete in this genome)
(1) beta-D-Glucose 6-phosphate => D-Glucono-1,5-lactone 6-phosphate. beta-D-Glucose 6-phosphate + NADP+ <=> D-Glucono-1,5-lactone 6-phosphate + NADPH + H+ (R02736, EC 1.1.1.363, 1.1.1.49). Catalysed by glucose-6-phosphate 1-dehydrogenase: zwf (QG516_22775). Alternatively: beta-D-Glucose 6-phosphate + NAD+ <=> D-Glucono-1,5-lactone 6-phosphate + NADH + H+ (R10907, EC 1.1.1.363). Catalysed by glucose-6-phosphate 1-dehydrogenase: zwf.
(2) D-Glucono-1,5-lactone 6-phosphate => 6-Phospho-D-gluconate. D-Glucono-1,5-lactone 6-phosphate + H2O <=> 6-Phospho-D-gluconate (R02035, EC 3.1.1.31). Catalysed by 6-phosphogluconolactonase: pgl (QG516_22770); 6-phosphogluconolactonase: QG516_17140.
(3) 6-Phospho-D-gluconate => D-Ribulose 5-phosphate. 6-Phospho-D-gluconate + NADP+ <=> D-Ribulose 5-phosphate + CO2 + NADPH + H+ (R01528, EC 1.1.1.44). Catalysed by 6-phosphogluconate dehydrogenase: gndA (QG516_22780). Alternatively: 6-Phospho-D-gluconate + NAD+ <=> D-Ribulose 5-phosphate + CO2 + NADH + H+ (R10221, EC 1.1.1.343). Catalysed by 6-phosphogluconate dehydrogenase: gndA.
(4) D-Ribulose 5-phosphate <=> D-Xylulose 5-phosphate (R01529, EC 5.1.3.1). Catalysed by ribulose-phosphate 3-epimerase: rpe (QG516_06265).
(5) From the product of step 3: D-Ribulose 5-phosphate <=> D-Ribose 5-phosphate. D-Ribose 5-phosphate <=> D-Ribulose 5-phosphate (R01056, EC 5.3.1.6). Catalysed by ribose 5-phosphate isomerase B: rpiB (QG516_12840), rpiB (QG516_23850).
(6) D-Ribose 5-phosphate + D-Xylulose 5-phosphate <=> Sedoheptulose 7-phosphate + D-Glyceraldehyde 3-phosphate. Sedoheptulose 7-phosphate + D-Glyceraldehyde 3-phosphate <=> D-Ribose 5-phosphate + D-Xylulose 5-phosphate (R01641, EC 2.2.1.1). Catalysed by transketolase: QG516_18530, QG516_18535.
(7) Sedoheptulose 7-phosphate + D-Glyceraldehyde 3-phosphate <=> D-Erythrose 4-phosphate + D-Fructose 6-phosphate (R08575, EC 2.2.1.2). Catalysed by transaldolase: fsa (QG516_00765).
(8) D-Erythrose 4-phosphate + D-Xylulose 5-phosphate <=> D-Fructose 6-phosphate + D-Glyceraldehyde 3-phosphate. D-Fructose 6-phosphate + D-Glyceraldehyde 3-phosphate <=> D-Erythrose 4-phosphate + D-Xylulose 5-phosphate (R01067, EC 2.2.1.1). Catalysed by transketolase: QG516_18530, QG516_18535.
(9) D-Fructose 6-phosphate <=> alpha-D-Glucose 6-phosphate. alpha-D-Glucose 6-phosphate <=> D-Fructose 6-phosphate (R13199, EC 5.3.1.9). Catalysed by glucose-6-phosphate isomerase: pgi (QG516_16450).
(10) alpha-D-Glucose 6-phosphate <=> beta-D-Glucose 6-phosphate (R02739, EC 5.3.1.9). Catalysed by glucose-6-phosphate isomerase: pgi.

Glycolysis (Embden-Meyerhof pathway), glucose => pyruvate (module M00001, complete in this genome)
(1) alpha-D-Glucose => alpha-D-Glucose 6-phosphate. ATP + alpha-D-Glucose <=> ADP + alpha-D-Glucose 6-phosphate (R01786, EC 2.7.1.2). Catalysed by glucokinase: QG516_06575. Alternatively: Polyphosphate + alpha-D-Glucose <=> Polyphosphate + alpha-D-Glucose 6-phosphate (R02189, EC 2.7.1.63). Catalysed by polyphosphate glucokinase: QG516_22785.
(2) alpha-D-Glucose 6-phosphate <=> D-Fructose 6-phosphate. Reaction R13199 (pgi), as in step 9 of module M00004.
(3) D-Fructose 6-phosphate => D-Fructose 1,6-bisphosphate. ATP + D-Fructose 6-phosphate <=> ADP + D-Fructose 1,6-bisphosphate (R00756, EC 2.7.1.11). Catalysed by 6-phosphofructokinase 1: pfkA (QG516_10050), pfkA (QG516_14915); 6-phosphofructokinase 2: QG516_25375.
(4) D-Fructose 1,6-bisphosphate <=> Glycerone phosphate + D-Glyceraldehyde 3-phosphate (R01068, EC 4.1.2.13). Catalysed by fructose-bisphosphate aldolase, class I: QG516_06820; fructose-bisphosphate aldolase, class II: fbaA (QG516_20160); fructose-bisphosphate aldolase, class I: QG516_25385.
(5) Glycerone phosphate <=> D-Glyceraldehyde 3-phosphate. D-Glyceraldehyde 3-phosphate <=> Glycerone phosphate (R01015, EC 5.3.1.1). Catalysed by triosephosphate isomerase (TIM): tpiA (QG516_22385).
(6) D-Glyceraldehyde 3-phosphate <=> 3-Phospho-D-glyceroyl phosphate. D-Glyceraldehyde 3-phosphate + Orthophosphate + NAD+ <=> 3-Phospho-D-glyceroyl phosphate + NADH + H+ (R01061, EC 1.2.1.12). Catalysed by glyceraldehyde 3-phosphate dehydrogenase (phosphorylating): QG516_08635, gap (QG516_10060), gap (QG516_10305).
(7) 3-Phospho-D-glyceroyl phosphate <=> 3-Phospho-D-glycerate. ATP + 3-Phospho-D-glycerate <=> ADP + 3-Phospho-D-glyceroyl phosphate (R01512, EC 2.7.2.3). Catalysed by phosphoglycerate kinase: QG516_10295.
(8) 3-Phospho-D-glycerate <=> 2-Phospho-D-glycerate. 2-Phospho-D-glycerate <=> 3-Phospho-D-glycerate (R01518, EC 5.4.2.11, 5.4.2.12). Catalysed by 2,3-bisphosphoglycerate-dependent phosphoglycerate mutase: QG516_25305; 2,3-bisphosphoglycerate-independent phosphoglycerate mutase: gpmI (QG516_19405).
(9) 2-Phospho-D-glycerate <=> Phosphoenolpyruvate. 2-Phospho-D-glycerate <=> Phosphoenolpyruvate + H2O (R00658, EC 4.2.1.11). Catalysed by enolase 1/2/3: eno (QG516_17875).
(10) Phosphoenolpyruvate => Pyruvate. ATP + Pyruvate <=> ADP + Phosphoenolpyruvate (R00200, EC 2.7.1.40). Catalysed by pyruvate kinase: pyk (QG516_14190).

Citrate cycle (TCA cycle, Krebs cycle) (module M00009, complete in this genome)
(1) Acetyl-CoA + Oxaloacetate <=> Citrate. Citrate + CoA <=> Acetyl-CoA + H2O + Oxaloacetate (R00351, EC 2.3.3.1). Catalysed by citrate synthase: QG516_05170.
(2) Citrate => Isocitrate. Citrate <=> cis-Aconitate + H2O (R01325, EC 4.2.1.3). Catalysed by aconitate hydratase A / 2-methylisocitrate dehydratase: QG516_17755. Then: Isocitrate <=> cis-Aconitate + H2O (R01900, EC 4.2.1.3). Catalysed by aconitate hydratase A / 2-methylisocitrate dehydratase: QG516_17755. Alternatively: Citrate <=> Isocitrate (R01324, EC 4.2.1.3). Catalysed by aconitate hydratase A / 2-methylisocitrate dehydratase: QG516_17755.
(3) Isocitrate => 2-Oxoglutarate. Isocitrate + NADP+ <=> Oxalosuccinate + NADPH + H+ (R01899, EC 1.1.1.42). Catalysed by isocitrate dehydrogenase: QG516_08875. Then: Oxalosuccinate <=> 2-Oxoglutarate + CO2 (R00268, EC 1.1.1.42). Catalysed by isocitrate dehydrogenase: QG516_08875. Alternatively: Isocitrate + NADP+ <=> 2-Oxoglutarate + CO2 + NADPH + H+ (R00267, EC 1.1.1.42). Catalysed by isocitrate dehydrogenase: QG516_08875.
(4) 2-Oxoglutarate + Enzyme N6-(lipoyl)lysine => [Dihydrolipoyllysine-residue succinyltransferase] S-succinyldihydrolipoyllysine. 2-Oxoglutarate + Thiamin diphosphate <=> 3-Carboxy-1-hydroxypropyl-ThPP + CO2 (R00621, EC 1.2.4.2). Catalysed by 2-oxoglutarate dehydrogenase E1 component: QG516_12335. Then: 3-Carboxy-1-hydroxypropyl-ThPP + Enzyme N6-(lipoyl)lysine <=> [Dihydrolipoyllysine-residue succinyltransferase] S-succinyldihydrolipoyllysine + Thiamin diphosphate (R03316, EC 1.2.4.2). Catalysed by 2-oxoglutarate dehydrogenase E1 component: QG516_12335. Alternatively: 2-Oxoglutarate + Enzyme N6-(lipoyl)lysine <=> [Dihydrolipoyllysine-residue succinyltransferase] S-succinyldihydrolipoyllysine + CO2 (R01700, EC 1.2.4.2). Catalysed by 2-oxoglutarate dehydrogenase E1 component: QG516_12335.
(5) [Dihydrolipoyllysine-residue succinyltransferase] S-succinyldihydrolipoyllysine => Succinyl-CoA + Enzyme N6-(dihydrolipoyl)lysine. Succinyl-CoA + Enzyme N6-(dihydrolipoyl)lysine <=> CoA + [Dihydrolipoyllysine-residue succinyltransferase] S-succinyldihydrolipoyllysine (R02570, EC 2.3.1.61). Catalysed by 2-oxoglutarate dehydrogenase E2 component (dihydrolipoamide succinyltransferase): QG516_06185, odhB (QG516_12330).
(6) Enzyme N6-(dihydrolipoyl)lysine => Enzyme N6-(lipoyl)lysine. Enzyme N6-(dihydrolipoyl)lysine + NAD+ <=> Enzyme N6-(lipoyl)lysine + NADH + H+ (R07618, EC 1.8.1.4). Catalysed by dihydrolipoyl dehydrogenase: lpdA (QG516_08610), lpdA (QG516_12275).
(7) Succinyl-CoA <=> Succinate. ATP + Succinate + CoA <=> ADP + Orthophosphate + Succinyl-CoA (R00405, EC 6.2.1.5). Catalysed by succinyl-CoA synthetase alpha subunit: sucD (QG516_17815); succinyl-CoA synthetase beta subunit: sucC (QG516_08675). Alternatively: Succinyl-CoA + Acetate <=> Acetyl-CoA + Succinate (R10343, EC 2.8.3.18). Catalysed by succinyl-CoA:acetate CoA-transferase: QG516_00335.
(8) Succinate <=> Fumarate. Quinone + Succinate <=> Hydroquinone + Fumarate (R02164, EC 1.3.5.1). Catalysed by succinate dehydrogenase flavoprotein subunit: QG516_09890, QG516_16085; succinate dehydrogenase iron-sulfur subunit: QG516_09885, QG516_16090; succinate dehydrogenase cytochrome b subunit: QG516_09895, QG516_16080.
(9) Fumarate <=> (S)-Malate. (S)-Malate <=> Fumarate + H2O (R01082, EC 4.2.1.2). Catalysed by fumarate hydratase, class II: fumC (QG516_15790).
(10) (S)-Malate => Oxaloacetate. (S)-Malate + NAD+ <=> Oxaloacetate + NADH + H+ (R00342, EC 1.1.1.37). Catalysed by malate dehydrogenase: mdh (QG516_18485). Alternatively: (S)-Malate + Quinone <=> Oxaloacetate + Hydroquinone (R00361, EC 1.1.5.4). Catalysed by malate dehydrogenase (quinone): QG516_24370.

Formaldehyde assimilation, ribulose monophosphate pathway (module M00345, complete in this genome)
(1) D-Ribulose 5-phosphate + Formaldehyde <=> D-arabino-Hex-3-ulose 6-phosphate (R05338, EC 4.1.2.43). Catalysed by 3-hexulose-6-phosphate synthase: QG516_07765.
(2) D-arabino-Hex-3-ulose 6-phosphate <=> D-Fructose 6-phosphate (R05339, EC 5.3.1.27). Catalysed by 6-phospho-3-hexuloisomerase: hxlB (QG516_07770).
(3) D-Fructose 6-phosphate => D-Fructose 1,6-bisphosphate. Reaction R00756 (pfkA, QG516_25375), as in step 3 of module M00001.
(4) D-Fructose 1,6-bisphosphate <=> D-Glyceraldehyde 3-phosphate. Reaction R01068 (QG516_06820, fbaA, QG516_25385), as in step 4 of module M00001.

Glycine cleavage system (module M00621, complete in this genome)
(1) Glycine + Lipoylprotein <=> [Protein]-S8-aminomethyldihydrolipoyllysine + CO2 (R03425, EC 1.4.4.2). Catalysed by glycine cleavage system P protein (glycine dehydrogenase): gcvP (QG516_12080).
(2) [Protein]-S8-aminomethyldihydrolipoyllysine + Tetrahydrofolate <=> Dihydrolipoylprotein + 5,10-Methylenetetrahydrofolate + Ammonia (R04125, EC 2.1.2.10). Catalysed by glycine cleavage system T protein (aminomethyltransferase): gcvT (QG516_16825).
(3) Dihydrolipoylprotein => Lipoylprotein. Dihydrolipoylprotein + NAD+ <=> Lipoylprotein + NADH + H+ (R03815, EC 1.8.1.4). Catalysed by dihydrolipoyl dehydrogenase: lpdA.
(4) From the substrate of step 2: Glycine + Tetrahydrofolate => Ammonia + 5,10-Methylenetetrahydrofolate. Glycine + Tetrahydrofolate + NAD+ <=> 5,10-Methylenetetrahydrofolate + Ammonia + CO2 + NADH + H+ (R01221, EC 1.4.1.27). Catalysed by glycine cleavage system P protein (glycine dehydrogenase): gcvP; dihydrolipoyl dehydrogenase: lpdA; glycine cleavage system T protein (aminomethyltransferase): gcvT; glycine cleavage system H protein: gcvH (QG516_12900).

Cysteine biosynthesis, serine => cysteine (module M00021, complete in this genome)
(1) L-Serine => O-Acetyl-L-serine. L-Serine + Acetyl-CoA <=> O-Acetyl-L-serine + CoA (R00586, EC 2.3.1.30). Catalysed by serine O-acetyltransferase: QG516_23030.
(2) O-Acetyl-L-serine + Hydrogen sulfide => L-Cysteine. O-Acetyl-L-serine + Hydrogen sulfide <=> L-Cysteine + Acetate (R00897, EC 2.5.1.47). Catalysed by cysteine synthase: QG516_01430.

Reductive pentose phosphate cycle (Calvin cycle) (module M00165, partly present)
(1) CO2 + D-Ribulose 1,5-bisphosphate => 3-Phospho-D-glycerate. Reaction R00024. No gene is listed for this step.
(2) 3-Phospho-D-glycerate <=> 3-Phospho-D-glyceroyl phosphate. Reaction R01512 (QG516_10295), as in step 7 of module M00001.
(3) 3-Phospho-D-glyceroyl phosphate <=> D-Glyceraldehyde 3-phosphate. Reaction R01061 (QG516_08635, gap), as in step 6 of module M00001.
(4) D-Glyceraldehyde 3-phosphate <=> Glycerone phosphate. Reaction R01015 (tpiA), as in step 5 of module M00001.
(5) D-Glyceraldehyde 3-phosphate + Glycerone phosphate <=> D-Fructose 1,6-bisphosphate. Reaction R01068 (QG516_06820, fbaA, QG516_25385), as in step 4 of module M00001.
(6) D-Fructose 1,6-bisphosphate => D-Fructose 6-phosphate. D-Fructose 1,6-bisphosphate + H2O <=> D-Fructose 6-phosphate + Orthophosphate (R00762, EC 3.1.3.11). Catalysed by fructose-1,6-bisphosphatase I: fbp (QG516_08465).
(7) D-Fructose 6-phosphate + D-Glyceraldehyde 3-phosphate <=> D-Erythrose 4-phosphate + D-Xylulose 5-phosphate. Reaction R01067 (QG516_18530, QG516_18535), as in step 8 of module M00004.
(8) D-Erythrose 4-phosphate + Glycerone phosphate => Sedoheptulose 1,7-bisphosphate. Sedoheptulose 1,7-bisphosphate <=> Glycerone phosphate + D-Erythrose 4-phosphate (R01829, EC 4.1.2.13). Catalysed by fructose-bisphosphate aldolase, class I: QG516_06820; fructose-bisphosphate aldolase, class II: fbaA; fructose-bisphosphate aldolase, class I: QG516_25385.
(9) From the product of step 7: D-Erythrose 4-phosphate + D-Fructose 6-phosphate <=> Sedoheptulose 7-phosphate + D-Glyceraldehyde 3-phosphate. Reaction R08575 (fsa), as in step 7 of module M00004.
(10) From the product of step 8: Sedoheptulose 1,7-bisphosphate => Sedoheptulose 7-phosphate. Reaction R01845. No gene is listed for this step.
(11) Sedoheptulose 7-phosphate + D-Glyceraldehyde 3-phosphate <=> D-Ribose 5-phosphate + D-Xylulose 5-phosphate. Reaction R01641 (QG516_18530, QG516_18535), as in step 6 of module M00004.
(12) D-Ribose 5-phosphate <=> D-Ribulose 5-phosphate. Reaction R01056 (rpiB), as in step 5 of module M00004.
(13) From the product of step 11: D-Xylulose 5-phosphate <=> D-Ribulose 5-phosphate. Reaction R01529 (rpe), as in step 4 of module M00004.
(14) D-Ribulose 5-phosphate => D-Ribulose 1,5-bisphosphate. Reaction R01523. No gene is listed for this step.

Semi-phosphorylative Entner-Doudoroff pathway, gluconate => glycerate-3P (module M00308, partly present)
(1) D-Gluconic acid => 2-Dehydro-3-deoxy-D-gluconate. Reaction R01538. No gene is listed for this step.
(2) 2-Dehydro-3-deoxy-D-gluconate => 2-Dehydro-3-deoxy-6-phospho-D-gluconate. ATP + 2-Dehydro-3-deoxy-D-gluconate <=> ADP + 2-Dehydro-3-deoxy-6-phospho-D-gluconate (R01541, EC 2.7.1.45). Catalysed by 2-dehydro-3-deoxygluconokinase: QG516_01590, QG516_18765.
(3) 2-Dehydro-3-deoxy-6-phospho-D-gluconate <=> D-Glyceraldehyde 3-phosphate + Pyruvate (R05605, EC 4.1.2.14). Catalysed by 2-dehydro-3-deoxyphosphogluconate aldolase / (4S)-4-hydroxy-2-oxoglutarate aldolase: QG516_01585.
(4) D-Glyceraldehyde 3-phosphate <=> 3-Phospho-D-glyceroyl phosphate. Reaction R01061 (QG516_08635, gap), as in step 6 of module M00001.
(5) 3-Phospho-D-glyceroyl phosphate <=> 3-Phospho-D-glycerate. Reaction R01512 (QG516_10295), as in step 7 of module M00001.

Propanoyl-CoA metabolism, propanoyl-CoA => succinyl-CoA (module M00741, partly present)
(1) Propanoyl-CoA => (S)-Methylmalonyl-CoA. ATP + Propanoyl-CoA + HCO3- <=> ADP + Orthophosphate + (S)-Methylmalonyl-CoA (R01859, EC 6.4.1.3). Catalysed by propionyl-CoA carboxylase beta subunit: QG516_17675.
(2) (S)-Methylmalonyl-CoA => (R)-Methylmalonyl-CoA. (R)-Methylmalonyl-CoA <=> (S)-Methylmalonyl-CoA (R02765, EC 5.1.99.1). Catalysed by methylmalonyl-CoA/ethylmalonyl-CoA epimerase: mce (QG516_22365).
(3) (R)-Methylmalonyl-CoA <=> Succinyl-CoA (R00833, EC 5.4.99.2). Catalysed by methylmalonyl-CoA mutase, N-terminal domain: QG516_11725; methylmalonyl-CoA mutase, C-terminal domain: QG516_14460.

Serine biosynthesis, glycerate-3P => serine (module M00020, partly present)
(1) 3-Phospho-D-glycerate => 3-Phosphonooxypyruvate. 3-Phospho-D-glycerate + NAD+ <=> 3-Phosphonooxypyruvate + NADH + H+ (R01513, EC 1.1.1.95). Catalysed by D-3-phosphoglycerate dehydrogenase / 2-oxoglutarate reductase: QG516_06255, QG516_12790, QG516_16325.
(2) 3-Phosphonooxypyruvate => O-Phospho-L-serine. O-Phospho-L-serine + 2-Oxoglutarate <=> 3-Phosphonooxypyruvate + L-Glutamate (R04173, EC 2.6.1.52). Catalysed by phosphoserine aminotransferase: serC (QG516_06260), serC (QG516_19280).
(3) O-Phospho-L-serine => L-Serine. Reaction R00582. No gene is listed for this step.

C4-dicarboxylic acid cycle, phosphoenolpyruvate carboxykinase type (module M00170, partly present)
(1) Phosphoenolpyruvate => Oxaloacetate. Orthophosphate + Oxaloacetate <=> H2O + Phosphoenolpyruvate + CO2 (R00345, EC 4.1.1.31). Catalysed by phosphoenolpyruvate carboxylase: QG516_14575.
(2) Oxaloacetate <=> L-Aspartate. Reaction R00355. No gene is listed for this step.
(3) L-Aspartate <=> Oxaloacetate. Reaction R00355. No gene is listed for this step.
(4) Oxaloacetate => Phosphoenolpyruvate. ATP + Oxaloacetate <=> ADP + Phosphoenolpyruvate + CO2 (R00341, EC 4.1.1.49). Catalysed by phosphoenolpyruvate carboxykinase (ATP): pckA (QG516_13740).

Further reactions
* Acetyl-CoA => Malonyl-CoA. ATP + Acetyl-CoA + HCO3- <=> ADP + Orthophosphate + Malonyl-CoA (R00742, EC 6.4.1.2). Catalysed by acetyl-CoA carboxylase, biotin carboxylase subunit: accC (QG516_10030), accC (QG516_12830); acetyl-CoA carboxylase carboxyl transferase subunit alpha: QG516_17375; acetyl-CoA carboxylase carboxyl transferase subunit beta: accD (QG516_20155); acetyl-CoA carboxylase biotin carboxyl carrier protein: accB (QG516_12825).
* Crotonoyl-CoA <=> (S)-3-Hydroxybutanoyl-CoA. (S)-3-Hydroxybutanoyl-CoA <=> Crotonoyl-CoA + H2O (R03026, EC 4.2.1.150). Catalysed by short-chain-enoyl-CoA hydratase: QG516_14455.
* (S)-3-Hydroxybutanoyl-CoA <=> Acetoacetyl-CoA. (S)-3-Hydroxybutanoyl-CoA + NAD+ <=> Acetoacetyl-CoA + NADH + H+ (R01975, EC 1.1.1.35). Catalysed by 3-hydroxyacyl-CoA dehydrogenase: QG516_12385.
* Acetoacetyl-CoA <=> Acetyl-CoA. 2 Acetyl-CoA <=> CoA + Acetoacetyl-CoA (R00238, EC 2.3.1.9). Catalysed by acetyl-CoA C-acetyltransferase: QG516_07940.
* Pyruvate => Phosphoenolpyruvate. ATP + Pyruvate + H2O <=> AMP + Phosphoenolpyruvate + Orthophosphate (R00199, EC 2.7.9.2). Catalysed by pyruvate, water dikinase: ppsA (QG516_25355).
* (2S)-Ethylmalonyl-CoA <=> (2R)-Ethylmalonyl-CoA (R09979, EC 5.1.99.1). Catalysed by methylmalonyl-CoA/ethylmalonyl-CoA epimerase: mce.
* Hydrogen peroxide => Oxygen. 2 Hydrogen peroxide <=> Oxygen + 2 H2O (R00009, EC 1.11.1.6). Catalysed by catalase: QG516_04860, QG516_21080.
* Glycine => L-Serine. 5,10-Methylenetetrahydrofolate + Glycine + H2O <=> Tetrahydrofolate + L-Serine (R00945, EC 2.1.2.1). Catalysed by glycine hydroxymethyltransferase: glyA (QG516_13005).
* Acetate <=> Acetyl phosphate. ATP + Acetate <=> ADP + Acetyl phosphate (R00315, EC 2.7.2.1). Catalysed by acetate kinase: QG516_25390.
* Acetate => Acetyl-CoA. ATP + Acetate + CoA <=> AMP + Diphosphate + Acetyl-CoA (R00235, EC 6.2.1.1). Catalysed by acetyl-CoA synthetase: acs (QG516_11430).
* 10-Formyltetrahydrofolate => 5,10-Methenyltetrahydrofolate. 5,10-Methenyltetrahydrofolate + H2O <=> 10-Formyltetrahydrofolate + H+ (R01655, EC 3.5.4.9). Catalysed by methylenetetrahydrofolate dehydrogenase (NADP+) / methenyltetrahydrofolate cyclohydrolase: QG516_05080.
* 5,10-Methenyltetrahydrofolate => 5,10-Methylenetetrahydrofolate. 5,10-Methylenetetrahydrofolate + NADP+ <=> 5,10-Methenyltetrahydrofolate + NADPH (R01220, EC 1.5.1.5). Catalysed by methylenetetrahydrofolate dehydrogenase (NADP+) / methenyltetrahydrofolate cyclohydrolase: QG516_05080.
* 5,10-Methylenetetrahydrofolate => 5-Methyltetrahydrofolate. 5-Methyltetrahydrofolate + NAD+ <=> 5,10-Methylenetetrahydrofolate + NADH + H+ (R07168, EC 1.5.1.54). Catalysed by methylenetetrahydrofolate reductase (NADH): QG516_12730.
* (S)-Malate <=> Pyruvate + CO2. (S)-Malate + NADP+ <=> Pyruvate + CO2 + NADPH + H+ (R00216, EC 1.1.1.40). Catalysed by malate dehydrogenase (oxaloacetate-decarboxylating)(NADP+): QG516_12915.
* D-Ribose 5-phosphate <=> 5-Phospho-alpha-D-ribose 1-diphosphate. ATP + D-Ribose 5-phosphate <=> AMP + 5-Phospho-alpha-D-ribose 1-diphosphate (R01049, EC 2.7.6.1). Catalysed by ribose-phosphate pyrophosphokinase: QG516_17390.
* 2-Oxoglutarate <=> L-Glutamate. L-Glutamate + NADP+ + H2O <=> 2-Oxoglutarate + Ammonia + NADPH + H+ (R00248, EC 1.4.1.3). Catalysed by glutamate dehydrogenase (NAD(P)+): QG516_09730.
* (Z)-But-2-ene-1,2,3-tricarboxylate <=> (2S,3R)-3-Hydroxybutane-1,2,3-tricarboxylate. (2S,3R)-3-Hydroxybutane-1,2,3-tricarboxylate <=> (Z)-But-2-ene-1,2,3-tricarboxylate + H2O (R04425, EC 4.2.1.99). Catalysed by aconitate hydratase A / 2-methylisocitrate dehydratase: QG516_17755.
* Pyruvate => Acetyl-CoA. Pyruvate + CoA + NAD+ <=> Acetyl-CoA + CO2 + NADH + H+ (R00209, EC 1.2.1.104). Catalysed by pyruvate dehydrogenase E1 component subunit alpha: pdhA (QG516_15860); pyruvate dehydrogenase E1 component subunit beta: QG516_14115; dihydrolipoyl dehydrogenase: lpdA; pyruvate dehydrogenase E2 component (dihydrolipoyllysine-residue acetyltransferase): QG516_15865.
* Crotonoyl-CoA => Butanoyl-CoA. Butanoyl-CoA + NAD+ <=> Crotonoyl-CoA + NADH + H+ (R01171, EC 1.3.1.44). Catalysed by enoyl-[acyl-carrier protein] reductase / trans-2-enoyl-CoA reductase (NAD+): QG516_22185.
* (S)-3-Hydroxybutanoyl-CoA <=> Acetoacetyl-CoA. (S)-3-Hydroxybutanoyl-CoA + NADP+ <=> Acetoacetyl-CoA + NADPH + H+ (R01976, EC 1.1.1.157). Catalysed by 3-hydroxybutyryl-CoA dehydrogenase: QG516_06030.
* D-Glyceraldehyde 3-phosphate => 3-Phospho-D-glycerate. D-Glyceraldehyde 3-phosphate + NADP+ + H2O <=> 3-Phospho-D-glycerate + NADPH + H+ (R01058, EC 1.2.1.9). Catalysed by glyceraldehyde-3-phosphate dehydrogenase (NADP+): QG516_01575.
* 2-Oxoglutarate => Succinyl-CoA. 2-Oxoglutarate + CoA + NAD+ <=> Succinyl-CoA + CO2 + NADH + H+ (R08549, EC 1.2.1.105). Catalysed by 2-oxoglutarate dehydrogenase E1 component: QG516_12335; dihydrolipoyl dehydrogenase: lpdA; 2-oxoglutarate dehydrogenase E2 component (dihydrolipoamide succinyltransferase): QG516_06185, odhB.
* alpha-D-Glucose 6-phosphate <=> beta-D-Fructose 6-phosphate (R02740, EC 5.3.1.9). Catalysed by glucose-6-phosphate isomerase: pgi.
* L-Serine => Ammonia + Pyruvate. L-Serine <=> Pyruvate + Ammonia (R00220, EC 4.3.1.17, 4.3.1.19). Catalysed by L-serine dehydratase: QG516_16200; threonine dehydratase: ilvA (QG516_10540).
* D-Gluconic acid => 6-Phospho-D-gluconate. ATP + D-Gluconic acid <=> ADP + 6-Phospho-D-gluconate (R01737, EC 2.7.1.12). Catalysed by gluconokinase: QG516_15290.
* Formaldehyde => Formate. S-(Hydroxymethyl)glutathione + NAD+ <=> S-Formylglutathione + NADH + H+ (R06983, EC 1.1.1.284). Catalysed by S-(hydroxymethyl)glutathione dehydrogenase / alcohol dehydrogenase: QG516_03225.
* D-Glucono-1,5-lactone => D-Gluconic acid. D-Glucono-1,5-lactone + H2O <=> D-Gluconic acid (R01519, EC 3.1.1.17). Catalysed by gluconolactonase: QG516_02015.

Modules complete in this genome
* Cysteine biosynthesis, serine => cysteine (M00021)
* Formaldehyde assimilation, ribulose monophosphate pathway (M00345)
* Citrate cycle, first carbon oxidation, oxaloacetate => 2-oxoglutarate (M00010)
* Citrate cycle, second carbon oxidation, 2-oxoglutarate => oxaloacetate (M00011)
* Glycolysis, core module involving three-carbon compounds (M00002)
* Pentose phosphate pathway (Pentose phosphate cycle) (M00004)
* PRPP biosynthesis, ribose-5P => PRPP (M00005)
* Pentose phosphate pathway, oxidative phase, glucose-6P => ribulose-5P (M00006)
* Glycolysis (Embden-Meyerhof pathway), glucose => pyruvate (M00001)
* Pentose phosphate pathway, non-oxidative phase, fructose-6P => ribose-5P (M00007)
* Citrate cycle (TCA cycle, Krebs cycle) (M00009)
* Glycine cleavage system (M00621)
* CAM (Crassulacean acid metabolism), dark (M00168)
* Pyruvate oxidation, pyruvate => acetyl-CoA (M00307)
